A KEGG organism pathway
Organism: Streptococcus pyogenes Alab49 (serotype M53) (Prokaryotes > Bacteria > Bacilli > Streptococcus)
The steps and any description are KEGG's general ones. This genome's genes are matched to them by orthology.

## Reactions
* Acetyl-CoA => Acetoacetyl-CoA. 2 Acetyl-CoA <=> CoA + Acetoacetyl-CoA (R00238, EC 2.3.1.9). Catalysed by acetyl-CoA C-acetyltransferase: SPYALAB49_000157, SPYALAB49_000473, SPYALAB49_001385.
* Glycine => L-Serine. 5,10-Methylenetetrahydrofolate + Glycine + H2O <=> Tetrahydrofolate + L-Serine (R00945, EC 2.1.2.1). Catalysed by glycine hydroxymethyltransferase: glyA (SPYALAB49_000864).
* Glycine => Ammonia. Glycine + Tetrahydrofolate + NAD+ <=> 5,10-Methylenetetrahydrofolate + Ammonia + CO2 + NADH + H+ (R01221, EC 1.4.1.27). Catalysed by dihydrolipoyl dehydrogenase: lpdA (SPYALAB49_000781).
* L-Glutamate => L-Glutamine. ATP + L-Glutamate + Ammonia <=> ADP + Orthophosphate + L-Glutamine (R00253, EC 6.3.1.2). Catalysed by glutamine synthetase: glnA (SPYALAB49_001586).
* D-Glycerate => 2-Phospho-D-glycerate. D-Glycerate + ATP <=> 2-Phospho-D-glycerate + ADP (R08572, EC 2.7.1.165). Catalysed by glycerate 2-kinase: SPYALAB49_001611.
* 4-Hydroxy-2-oxoglutarate <=> Pyruvate + Glyoxylate (R00470, EC 4.1.3.42). Catalysed by 2-dehydro-3-deoxyphosphogluconate aldolase / (4S)-4-hydroxy-2-oxoglutarate aldolase: eda (SPYALAB49_000559).

The pathway described above: Glyoxylate and dicarboxylate metabolism - Streptococcus pyogenes Alab49 (serotype M53)
KEGG pathway stz00630
Class: Metabolism > Carbohydrate metabolism
